Nicotinate and nicotinamide metabolism in Streptococcus anginosus
Subsystem of 1328.20 (emmamglass/ProbioticsAndWomensHealth), a genome-scale metabolic model of Streptococcus anginosus. It holds 15 reactions and 18 genes.
The model file names no subsystems; reactions are grouped by the subsystem or pathway that their identifiers have in BiGG, VMH, KEGG or MetaCyc, so a group may be only a fragment of its pathway.
Gene identifiers with a prefix, such as sang:SAIN_1105, appear to be sequence matches in KEGG and can belong to other species.

reaction | equation | compartment | EC | gene rule | PMID
Rxnbwi-19.X | ATP + NAD <=> NADP + ADP + H+ | cytosol | 2.7.1.23 | sang:SAIN_1105 | -
Quinolinate Synthase | Iminoaspartate + Glycerone-phosphate => Quinolinate + 2 H2O + Phosphate + H+ | cytosol | 2.5.1.72 | saga:M5M_19155 | -
NAD diphosphatase | H2O + NAD => AMP + 2 H+ + Nicotinamide ribonucleotide | cytosol | 3.6.1.22, 3.6.1.9 | tbi:Tbis_2968 | -
Nicotinamide-D-ribonucleotide amidohydrolase | Nicotinamide ribonucleotide + H2O <=> NH3 + Nicotinate ribonucleotide | cytosol | 3.5.1.42 | sang:SAIN_1748 | -
Nicotinate D-ribonucleotide phosphohydrolase | H2O + Nicotinate ribonucleotide => Nicotinate D-ribonucleoside + Phosphate | cytosol | 3.1.3.5 | spei:EHW89_09125 or siu:SII_1827 or bih:BIP78_1623 | -
Nicotinate D-ribonucleoside:orthophosphate ribosyltransferase | Nicotinate D-ribonucleoside + Phosphate <=> H+ + Niacin + Ribose 1-phosphate | cytosol | 2.4.2.1 | sang:SAIN_1203 or ols:Olsu_1422 or sang:SAIN_1202 | -
Nicotinamidase | Nicotinamide + H2O <=> NH3 + Niacin | cytosol | 3.5.1.19, 3.5.1.4 | tep:TepRe1_1603 | -
Nicotinate Phosphoribosyltransferase | PPi + Nicotinate ribonucleotide <=> PRPP + Niacin | cytosol | 2.4.2.11 | sang:SAIN_0348 or aaxa:NCTC10138_01451 | -
N-Ribosylnicotinamide:orthophosphate ribosyltransferase | Phosphate + N-Ribosylnicotinamide <=> H+ + Nicotinamide + Ribose 1-phosphate | cytosol | 2.4.2.1 | sang:SAIN_1203 or ols:Olsu_1422 or sang:SAIN_1202 | -
Deamino-NAD+ nucleotidohydrolase | Deamido-NAD + H2O <=> AMP + 2 H+ + Nicotinate ribonucleotide | cytosol | 3.6.1.22, 3.6.1.9 | tbi:Tbis_2968 | -
Atp:Nicotinamide-Nucleotide Adenylyltransferase, Nucleus | ATP + Nicotinate ribonucleotide => PPi + Deamido-NAD | cytosol | 2.7.7.1, 2.7.7.18 | mul:MUL_3692 or smf:Smon_0517 or obj:EIO64_03080 or sanc:SANR_1641 | -
Nad(+) Synthetase | ATP + NH3 + Deamido-NAD => NAD + PPi + AMP + 2 H+ | cytosol | 6.3.1.5, 6.3.5.1 | sang:SAIN_0349 | -
Nicotinamide ribonucleotide phosphohydrolase | H2O + Nicotinamide ribonucleotide <=> N-Ribosylnicotinamide + Phosphate | cytosol | 3.1.3.5 | spei:EHW89_09125 or siu:SII_1827 or bih:BIP78_1623 | -
ATP:N-ribosylnicotinamide 5'-phosphotransferase | ATP + N-Ribosylnicotinamide <=> ADP + H+ + Nicotinamide ribonucleotide | cytosol | 2.7.1.22 | smf:Smon_0517 | -
Atp:Nicotinamide-Nucleotide Adenylyltransferase, Nucleus | ATP + Nicotinamide ribonucleotide <=> NAD + PPi | cytosol | 2.7.7.1, 2.7.7.18 | mul:MUL_3692 or smf:Smon_0517 or obj:EIO64_03080 or sanc:SANR_1641 | -